Pathway: Microbial metabolism in diverse environments - Fusobacterium necrophorum subsp. funduliforme
KEGG pathway fnf01120
Organism: Fusobacterium necrophorum subsp. funduliforme (Prokaryotes > Bacteria > Fusobacteriota > Fusobacterium)
Genes are placed on KEGG's reference pathway by orthology. The organism may not use every step.
Class: Pathway map

[Phosphate acetyltransferase-acetate kinase pathway, acetyl-CoA => acetate (module M00579, complete in this genome)]
Step 1: Acetyl-CoA <=> Acetyl phosphate. Acetyl-CoA + Orthophosphate <=> CoA + Acetyl phosphate (R00230, EC 2.3.1.8). Catalysed by phosphate acetyltransferase: pta (BSQ88_08040).
Step 2: Acetyl phosphate <=> Acetate. ATP + Acetate <=> ADP + Acetyl phosphate (R00315, EC 2.7.2.1). Catalysed by acetate kinase: BSQ88_08035.

[Reductive pentose phosphate cycle (Calvin cycle) (module M00165, partly present)]
Step 1: CO2 + D-Ribulose 1,5-bisphosphate <=> 3-Phospho-D-glycerate. Reaction R00024. No gene is listed for this step.
Step 2: 3-Phospho-D-glycerate <=> 3-Phospho-D-glyceroyl phosphate. ATP + 3-Phospho-D-glycerate <=> ADP + 3-Phospho-D-glyceroyl phosphate (R01512, EC 2.7.2.3). Catalysed by phosphoglycerate kinase: pgk (BSQ88_08225).
Step 3: 3-Phospho-D-glyceroyl phosphate <=> D-Glyceraldehyde 3-phosphate. D-Glyceraldehyde 3-phosphate + Orthophosphate + NAD+ <=> 3-Phospho-D-glyceroyl phosphate + NADH + H+ (R01061, EC 1.2.1.12). Catalysed by glyceraldehyde 3-phosphate dehydrogenase (phosphorylating): gap (BSQ88_08230).
Step 4: D-Glyceraldehyde 3-phosphate <=> Glycerone phosphate (R01015, EC 5.3.1.1). Catalysed by triosephosphate isomerase (TIM): BSQ88_01485.
Step 5: D-Glyceraldehyde 3-phosphate + Glycerone phosphate <=> D-Fructose 1,6-bisphosphate. D-Fructose 1,6-bisphosphate <=> Glycerone phosphate + D-Glyceraldehyde 3-phosphate (R01068, EC 4.1.2.13). Catalysed by fructose-bisphosphate aldolase, class II: fba (BSQ88_07650).
Step 6: D-Fructose 1,6-bisphosphate <=> D-Fructose 6-phosphate. D-Fructose 1,6-bisphosphate + H2O <=> D-Fructose 6-phosphate + Orthophosphate (R00762, EC 3.1.3.11). Catalysed by fructose-1,6-bisphosphatase II: glpX (BSQ88_06810); fructose-1,6-bisphosphatase III: BSQ88_06605.
Step 7: D-Fructose 6-phosphate + D-Glyceraldehyde 3-phosphate <=> D-Erythrose 4-phosphate + D-Xylulose 5-phosphate (R01067, EC 2.2.1.1). Catalysed by transketolase: BSQ88_09520, BSQ88_09525.
Step 8: D-Erythrose 4-phosphate + Glycerone phosphate <=> Sedoheptulose 1,7-bisphosphate. Sedoheptulose 1,7-bisphosphate <=> Glycerone phosphate + D-Erythrose 4-phosphate (R01829, EC 4.1.2.13). Catalysed by fructose-bisphosphate aldolase, class II: fba.
Step 9: From the product of step 7: D-Erythrose 4-phosphate + D-Fructose 6-phosphate <=> Sedoheptulose 7-phosphate + D-Glyceraldehyde 3-phosphate. Reaction R08575. No gene is listed for this step.
Step 10: From the product of step 8: Sedoheptulose 1,7-bisphosphate <=> Sedoheptulose 7-phosphate. Reaction R01845. No gene is listed for this step.
Step 11: Sedoheptulose 7-phosphate + D-Glyceraldehyde 3-phosphate <=> D-Ribose 5-phosphate + D-Xylulose 5-phosphate (R01641, EC 2.2.1.1). Catalysed by transketolase: BSQ88_09520, BSQ88_09525.
Step 12: D-Ribose 5-phosphate <=> D-Ribulose 5-phosphate (R01056, EC 5.3.1.6). Catalysed by ribose 5-phosphate isomerase B: rpiB (BSQ88_03820).
Step 13: From the product of step 11: D-Xylulose 5-phosphate <=> D-Ribulose 5-phosphate. D-Ribulose 5-phosphate <=> D-Xylulose 5-phosphate (R01529, EC 5.1.3.1). Catalysed by ribulose-phosphate 3-epimerase: BSQ88_07575.
Step 14: D-Ribulose 5-phosphate <=> D-Ribulose 1,5-bisphosphate. Reaction R01523. No gene is listed for this step.

[Pentose phosphate pathway (Pentose phosphate cycle) (module M00004, partly present)]
Step 1: beta-D-Glucose 6-phosphate <=> D-Glucono-1,5-lactone 6-phosphate. Reaction R02736 or R10907. No gene is listed for this step.
Step 2: D-Glucono-1,5-lactone 6-phosphate <=> 6-Phospho-D-gluconate. Reaction R02035. No gene is listed for this step.
Step 3: 6-Phospho-D-gluconate <=> D-Ribulose 5-phosphate. Reaction R01528 or R10221. No gene is listed for this step.
Step 4: D-Ribulose 5-phosphate <=> D-Xylulose 5-phosphate. Reaction R01529 (BSQ88_07575), as in step 13 of module M00165.
Step 5: From the product of step 3: D-Ribulose 5-phosphate <=> D-Ribose 5-phosphate. Reaction R01056 (rpiB), as in step 12 of module M00165.
Step 6: D-Ribose 5-phosphate + D-Xylulose 5-phosphate <=> Sedoheptulose 7-phosphate + D-Glyceraldehyde 3-phosphate. Reaction R01641 (BSQ88_09520, BSQ88_09525), as in step 11 of module M00165.
Step 7: Sedoheptulose 7-phosphate + D-Glyceraldehyde 3-phosphate <=> D-Erythrose 4-phosphate + D-Fructose 6-phosphate. Reaction R08575. No gene is listed for this step.
Step 8: D-Erythrose 4-phosphate + D-Xylulose 5-phosphate <=> D-Fructose 6-phosphate + D-Glyceraldehyde 3-phosphate. Reaction R01067 (BSQ88_09520, BSQ88_09525), as in step 7 of module M00165.
Step 9: D-Fructose 6-phosphate <=> alpha-D-Glucose 6-phosphate. alpha-D-Glucose 6-phosphate <=> D-Fructose 6-phosphate (R13199, EC 5.3.1.9). Catalysed by glucose-6-phosphate isomerase: BSQ88_10230.
Step 10: alpha-D-Glucose 6-phosphate <=> beta-D-Glucose 6-phosphate (R02739, EC 5.3.1.9). Catalysed by glucose-6-phosphate isomerase: BSQ88_10230.

[Further reactions]
  Acetyl-CoA <=> Malonyl-CoA. ATP + Acetyl-CoA + HCO3- <=> ADP + Orthophosphate + Malonyl-CoA (R00742, EC 6.4.1.2). Catalysed by acetyl-CoA carboxylase, biotin carboxylase subunit: accC (BSQ88_07380); acetyl-CoA carboxylase carboxyl transferase subunit alpha: BSQ88_09365; acetyl-CoA carboxylase carboxyl transferase subunit beta: BSQ88_09370; acetyl-CoA carboxylase biotin carboxyl carrier protein: BSQ88_07385, BSQ88_08330.
  (S)-Methylmalonyl-CoA <=> (R)-Methylmalonyl-CoA. (R)-Methylmalonyl-CoA <=> (S)-Methylmalonyl-CoA (R02765, EC 5.1.99.1). Catalysed by methylmalonyl-CoA/ethylmalonyl-CoA epimerase: BSQ88_08515.
  Fumarate <=> (S)-Malate. (S)-Malate <=> Fumarate + H2O (R01082, EC 4.2.1.2). Catalysed by fumarate hydratase subunit alpha: BSQ88_03900; fumarate hydratase subunit beta: BSQ88_03905.
  4-Hydroxybutyryl-CoA <=> Crotonoyl-CoA. 4-Hydroxybutyryl-CoA <=> Crotonoyl-CoA + H2O (R10782, EC 4.2.1.120). Catalysed by 4-hydroxybutyryl-CoA dehydratase / vinylacetyl-CoA-Delta-isomerase: BSQ88_08665.
  Acetoacetyl-CoA <=> Acetyl-CoA. 2 Acetyl-CoA <=> CoA + Acetoacetyl-CoA (R00238, EC 2.3.1.9). Catalysed by acetyl-CoA C-acetyltransferase: BSQ88_04235.
  Acetyl-CoA <=> Pyruvate. 2 Reduced ferredoxin + Acetyl-CoA + CO2 + 2 H+ <=> 2 Oxidized ferredoxin + Pyruvate + CoA (R01196, EC 1.2.7.1). Catalysed by pyruvate-ferredoxin/flavodoxin oxidoreductase: nifJ (BSQ88_01015), nifJ (BSQ88_08030).
  Acetyl-CoA <=> Pyruvate. Pyruvate + CoA + Oxidized flavodoxin <=> Acetyl-CoA + CO2 + Reduced flavodoxin (R10866, EC 1.2.8.1). Catalysed by pyruvate-ferredoxin/flavodoxin oxidoreductase: nifJ.
  Pyruvate <=> Phosphoenolpyruvate. ATP + Pyruvate + Orthophosphate <=> AMP + Phosphoenolpyruvate + Diphosphate (R00206, EC 2.7.9.1). Catalysed by pyruvate, orthophosphate dikinase: BSQ88_06610.
  (R)-3-Hydroxybutanoyl-CoA <=> Crotonoyl-CoA. (R)-3-Hydroxybutanoyl-CoA <=> Crotonoyl-CoA + H2O (R03027, EC 4.2.1.55). Catalysed by 3-hydroxybutyryl-CoA dehydratase: BSQ88_04040, BSQ88_06305.
  (2S)-Ethylmalonyl-CoA <=> (2R)-Ethylmalonyl-CoA (R09979, EC 5.1.99.1). Catalysed by methylmalonyl-CoA/ethylmalonyl-CoA epimerase: BSQ88_08515.
  2-Oxoglutarate <=> L-Glutamate. L-Glutamate + NADP+ + H2O <=> 2-Oxoglutarate + Ammonia + NADPH + H+ (R00248, EC 1.4.1.13, 1.4.1.3). Catalysed by glutamate dehydrogenase (NAD(P)+): BSQ88_05365; glutamate synthase (NADPH) small chain: gltA (BSQ88_05515).
  L-Glutamate <=> L-threo-3-Methylaspartate. L-threo-3-Methylaspartate <=> L-Glutamate (R00262, EC 5.4.99.1). Catalysed by methylaspartate mutase sigma subunit: BSQ88_07220.
  Glycine <=> L-Serine. 5,10-Methylenetetrahydrofolate + Glycine + H2O <=> Tetrahydrofolate + L-Serine (R00945, EC 2.1.2.1). Catalysed by glycine hydroxymethyltransferase: BSQ88_04915.
  2-Phospho-D-glycerate <=> Phosphoenolpyruvate. 2-Phospho-D-glycerate <=> Phosphoenolpyruvate + H2O (R00658, EC 4.2.1.11). Catalysed by enolase 1/2/3: BSQ88_06495.
  (3S)-3-Hydroxyadipyl-CoA <=> 3-Oxoadipyl-CoA. (3S)-3-Hydroxyadipyl-CoA + NAD+ <=> 3-Oxoadipyl-CoA + NADH + H+ (R06941, EC 1.1.1.157). Catalysed by 3-hydroxybutyryl-CoA dehydrogenase: BSQ88_09475.
  Formate + Tetrahydrofolate <=> 10-Formyltetrahydrofolate. Tetrahydrofolate + Formate + ATP <=> ADP + Orthophosphate + 10-Formyltetrahydrofolate (R00943, EC 6.3.4.3). Catalysed by formate--tetrahydrofolate ligase: BSQ88_04200.
  10-Formyltetrahydrofolate <=> 5,10-Methenyltetrahydrofolate. 5,10-Methenyltetrahydrofolate + H2O <=> 10-Formyltetrahydrofolate + H+ (R01655, EC 3.5.4.9). Catalysed by methylenetetrahydrofolate dehydrogenase (NADP+) / methenyltetrahydrofolate cyclohydrolase: BSQ88_08340.
  5,10-Methenyltetrahydrofolate <=> 5,10-Methylenetetrahydrofolate. 5,10-Methylenetetrahydrofolate + NADP+ <=> 5,10-Methenyltetrahydrofolate + NADPH (R01220, EC 1.5.1.5). Catalysed by methylenetetrahydrofolate dehydrogenase (NADP+) / methenyltetrahydrofolate cyclohydrolase: BSQ88_08340.
  (2R)-O-Phospho-3-sulfolactate <=> (2R)-3-Sulfolactate. (2R)-O-Phospho-3-sulfolactate + H2O <=> (2R)-3-Sulfolactate + Orthophosphate (R05789, EC 3.1.3.71). Catalysed by 2-phosphosulfolactate phosphatase: BSQ88_04135.
  L-Aspartate <=> 4-Phospho-L-aspartate. ATP + L-Aspartate <=> ADP + 4-Phospho-L-aspartate (R00480, EC 2.7.2.4). Catalysed by aspartate kinase: BSQ88_03295.
  4-Phospho-L-aspartate <=> L-Aspartate 4-semialdehyde. L-Aspartate 4-semialdehyde + Orthophosphate + NADP+ <=> 4-Phospho-L-aspartate + NADPH + H+ (R02291, EC 1.2.1.11). Catalysed by aspartate-semialdehyde dehydrogenase: BSQ88_03290.
  D-Fructose 6-phosphate <=> D-Fructose 1,6-bisphosphate. ATP + D-Fructose 6-phosphate <=> ADP + D-Fructose 1,6-bisphosphate (R00756, EC 2.7.1.11). Catalysed by 6-phosphofructokinase 1: pfkA (BSQ88_09360).
  3'-Phosphoadenylyl sulfate <=> Sulfite. Thioredoxin + 3'-Phosphoadenylyl sulfate <=> Thioredoxin disulfide + Sulfite + Adenosine 3',5'-bisphosphate (R02021, EC 1.8.4.8). Catalysed by phosphoadenosine phosphosulfate reductase: BSQ88_06405.
  Propanoyl-CoA <=> Propenoyl-CoA. Propanoyl-CoA + NAD+ <=> Propenoyl-CoA + NADH + H+ (R10161, EC 1.3.1.95). Catalysed by acrylyl-CoA reductase (NADH): BSQ88_04025.
  Pyruvate <=> Phosphoenolpyruvate. ATP + Pyruvate <=> ADP + Phosphoenolpyruvate (R00200, EC 2.7.1.40). Catalysed by pyruvate kinase: pykF (BSQ88_06500).
  Pyruvate <=> Acetyl-CoA. Acetyl-CoA + Formate <=> CoA + Pyruvate (R00212, EC 2.3.1.54). Catalysed by formate C-acetyltransferase: pflB (BSQ88_03495).
  (S)-3-Hydroxybutanoyl-CoA <=> Acetoacetyl-CoA. (S)-3-Hydroxybutanoyl-CoA + NADP+ <=> Acetoacetyl-CoA + NADPH + H+ (R01976, EC 1.1.1.157). Catalysed by 3-hydroxybutyryl-CoA dehydrogenase: BSQ88_09475.
  L-Glutamate <=> L-Glutamine. 2 L-Glutamate + NADP+ <=> L-Glutamine + 2-Oxoglutarate + NADPH + H+ (R00114, EC 1.4.1.13). Catalysed by glutamate synthase (NADPH) small chain: gltA.
  L-Glutamate <=> 2-Oxoglutarate. L-Glutamate + NAD+ + H2O <=> 2-Oxoglutarate + Ammonia + NADH + H+ (R00243, EC 1.4.1.2, 1.4.1.3). Catalysed by glutamate dehydrogenase: BSQ88_07000; glutamate dehydrogenase (NAD(P)+): BSQ88_05365.
  L-Glutamate <=> L-Glutamyl-tRNA(Glu). tRNA(Glu) + L-Glutamate + ATP <=> L-Glutamyl-tRNA(Glu) + Diphosphate + AMP (R05578, EC 6.1.1.17). Catalysed by glutamyl-tRNA synthetase: BSQ88_07290.
  L-Glutamyl-tRNA(Glu) <=> (S)-4-Amino-5-oxopentanoate. L-Glutamyl-tRNA(Glu) + NADPH + H+ <=> (S)-4-Amino-5-oxopentanoate + tRNA(Glu) + NADP+ (R04109, EC 1.2.1.70). Catalysed by glutamyl-tRNA reductase: hemA (BSQ88_08240).
  (S)-4-Amino-5-oxopentanoate <=> 5-Aminolevulinate. 5-Aminolevulinate <=> (S)-4-Amino-5-oxopentanoate (R02272, EC 5.4.3.8). Catalysed by glutamate-1-semialdehyde 2,1-aminomutase: hemL (BSQ88_08280).
  5-Aminolevulinate <=> Porphobilinogen. 2 5-Aminolevulinate <=> Porphobilinogen + 2 H2O (R00036, EC 4.2.1.24). Catalysed by porphobilinogen synthase: hemB (BSQ88_08275).
  Porphobilinogen <=> Hydroxymethylbilane. 4 Porphobilinogen + H2O <=> Hydroxymethylbilane + 4 Ammonia (R00084, EC 2.5.1.61). Catalysed by hydroxymethylbilane synthase: hemC (BSQ88_08245).
  Hydroxymethylbilane <=> Uroporphyrinogen III. Hydroxymethylbilane <=> Uroporphyrinogen III + H2O (R03165, EC 4.2.1.75). Catalysed by uroporphyrinogen III methyltransferase / synthase: cobA (BSQ88_08265).
  Uroporphyrinogen III <=> Precorrin 2. 2 S-Adenosyl-L-methionine + Uroporphyrinogen III <=> 2 S-Adenosyl-L-homocysteine + Precorrin 2 (R03194, EC 2.1.1.107). Catalysed by uroporphyrinogen III methyltransferase / synthase: cobA.
  D-Ribose 5-phosphate <=> 5-Phospho-alpha-D-ribose 1-diphosphate. ATP + D-Ribose 5-phosphate <=> AMP + 5-Phospho-alpha-D-ribose 1-diphosphate (R01049, EC 2.7.6.1). Catalysed by ribose-phosphate pyrophosphokinase: BSQ88_01390.
  Glutaconyl-1-CoA <=> Crotonoyl-CoA. Glutaconyl-1-CoA <=> Crotonoyl-CoA + CO2 (R03028, EC 7.2.4.5). Catalysed by glutaconyl-CoA decarboxylase subunit alpha: BSQ88_06950; carboxybiotin decarboxylase: BSQ88_03985, BSQ88_06965; glutaconyl-CoA/methylmalonyl-CoA decarboxylase subunit gamma: BSQ88_06970; glutaconyl-CoA/methylmalonyl-CoA decarboxylase subunit delta: BSQ88_03975, BSQ88_06975.
  Hydrogen sulfide + O-Acetyl-L-serine <=> Acetate + L-Cysteine. O-Acetyl-L-serine + Hydrogen sulfide <=> L-Cysteine + Acetate (R00897, EC 2.5.1.47). Catalysed by cysteine synthase: BSQ88_03175.
  L-Serine <=> 5,10-Methylenetetrahydromethanopterin. L-Serine + 5,6,7,8-Tetrahydromethanopterin <=> 5,10-Methylenetetrahydromethanopterin + Glycine + H2O (R09099, EC 2.1.2.1). Catalysed by glycine hydroxymethyltransferase: BSQ88_04915.
  2-Phospho-D-glycerate <=> 3-Phospho-D-glycerate (R01518, EC 5.4.2.11, 5.4.2.12). Catalysed by 2,3-bisphosphoglycerate-dependent phosphoglycerate mutase: BSQ88_00475; 2,3-bisphosphoglycerate-independent phosphoglycerate mutase: BSQ88_01490.
  alpha-D-Glucose 6-phosphate <=> beta-D-Fructose 6-phosphate (R02740, EC 5.3.1.9). Catalysed by glucose-6-phosphate isomerase: BSQ88_10230.
  Ammonia <=> L-Glutamine. ATP + L-Glutamate + Ammonia <=> ADP + Orthophosphate + L-Glutamine (R00253, EC 6.3.1.2). Catalysed by glutamine synthetase: BSQ88_10000.
  Acrylic acid <=> Propenoyl-CoA. Acetyl-CoA + Acrylic acid <=> Acetate + Propenoyl-CoA (R05509, EC 2.8.3.12). Catalysed by glutaconate CoA-transferase, subunit A: BSQ88_06960; glutaconate CoA-transferase, subunit B: BSQ88_06955.
  3'-Phosphoadenylyl sulfate <=> Adenylyl sulfate. 3'-Phosphoadenylyl sulfate + H2O <=> Adenylyl sulfate + Orthophosphate (R00508, EC 3.1.3.7). Catalysed by bifunctional oligoribonuclease and PAP phosphatase NrnA: BSQ88_01065.
  D-Glucose 1-phosphate <=> UDP-glucose. UTP + D-Glucose 1-phosphate <=> Diphosphate + UDP-glucose (R00289, EC 2.7.7.9). Catalysed by UTP--glucose-1-phosphate uridylyltransferase: galU (BSQ88_02870).
  D-Fructose 1-phosphate <=> Glycerone phosphate. D-Fructose 1-phosphate <=> Glycerone phosphate + D-Glyceraldehyde (R02568, EC 4.1.2.13). Catalysed by fructose-bisphosphate aldolase, class II: fba.
  alpha-D-Glucose <=> beta-D-Glucose (R01602, EC 5.1.3.3). Catalysed by aldose 1-epimerase: BSQ88_04430.
  beta-D-Glucose <=> beta-D-Glucose 6-phosphate. ATP + beta-D-Glucose <=> ADP + beta-D-Glucose 6-phosphate (R01600, EC 2.7.1.2). Catalysed by glucokinase: BSQ88_01415.
  alpha-D-Glucose <=> alpha-D-Glucose 6-phosphate. ATP + alpha-D-Glucose <=> ADP + alpha-D-Glucose 6-phosphate (R01786, EC 2.7.1.2). Catalysed by glucokinase: BSQ88_01415.
  D-Glucose 1-phosphate <=> alpha-D-Glucose 6-phosphate (R00959, EC 5.4.2.2). Catalysed by phosphoglucomutase: BSQ88_05965.
  Butanoyl-CoA <=> Crotonoyl-CoA. Butanoyl-CoA + FAD <=> FADH2 + Crotonoyl-CoA (R01175, EC 1.3.8.1). Catalysed by butyryl-CoA dehydrogenase: BSQ88_03265.
  L-Homoserine <=> O-Phospho-L-homoserine. ATP + L-Homoserine <=> ADP + O-Phospho-L-homoserine (R01771, EC 2.7.1.39). Catalysed by homoserine kinase: BSQ88_03310.
  O-Phospho-L-homoserine <=> L-Threonine. O-Phospho-L-homoserine + H2O <=> L-Threonine + Orthophosphate (R01466, EC 4.2.3.1). Catalysed by threonine synthase: BSQ88_03305.
  L-Threonine <=> Glycine. L-Threonine <=> Glycine + Acetaldehyde (R00751, EC 4.1.2.48). Catalysed by threonine aldolase: BSQ88_06270.
  L-Homoserine <=> L-Aspartate 4-semialdehyde. L-Homoserine + NAD+ <=> L-Aspartate 4-semialdehyde + NADH + H+ (R01773, EC 1.1.1.3). Catalysed by homoserine dehydrogenase: BSQ88_03300.
  L-Homoserine <=> L-Aspartate 4-semialdehyde. L-Homoserine + NADP+ <=> L-Aspartate 4-semialdehyde + NADPH + H+ (R01775, EC 1.1.1.3). Catalysed by homoserine dehydrogenase: BSQ88_03300.
  L-Homoserine <=> O-Succinyl-L-homoserine. Succinyl-CoA + L-Homoserine <=> CoA + O-Succinyl-L-homoserine (R01777, EC 2.3.1.46). Catalysed by homoserine O-succinyltransferase/O-acetyltransferase: metA (BSQ88_01265).
  (S)-Lactate <=> Pyruvate. (S)-Lactate + NAD+ <=> Pyruvate + NADH + H+ (R00703, EC 1.1.1.27). Catalysed by L-lactate dehydrogenase: BSQ88_00815.
  N-Succinyl-LL-2,6-diaminoheptanedioate <=> LL-2,6-Diaminoheptanedioate. N-Succinyl-LL-2,6-diaminoheptanedioate + H2O <=> Succinate + LL-2,6-Diaminoheptanedioate (R02734, EC 3.5.1.18). Catalysed by succinyl-diaminopimelate desuccinylase: pepV (BSQ88_07510).
  LL-2,6-Diaminoheptanedioate <=> meso-2,6-Diaminoheptanedioate (R02735, EC 5.1.1.7). Catalysed by diaminopimelate epimerase: BSQ88_07725.
  Lactoyl-CoA <=> Propenoyl-CoA. Lactoyl-CoA <=> Propenoyl-CoA + H2O (R02963, EC 4.2.1.54). Catalysed by lactoyl-CoA dehydratase subunit alpha: BSQ88_08505; lactoyl-CoA dehydratase subunit beta: BSQ88_08500.
  L-Fuculose 1-phosphate <=> (S)-Lactaldehyde + Glycerone phosphate. L-Fuculose 1-phosphate <=> Glycerone phosphate + (S)-Lactaldehyde (R02262, EC 4.1.2.17). Catalysed by L-fuculose-phosphate aldolase: BSQ88_05225.
  D-Fructose <=> D-Fructose 1-phosphate. Protein N(pi)-phospho-L-histidine + D-Fructose <=> Protein histidine + D-Fructose 1-phosphate (R03232, EC 2.7.1.202). Catalysed by fructose PTS system EIIBC or EIIC component: BSQ88_04315.
  D-Allose 6-phosphate <=> D-Allulose 6-phosphate (R09030, EC 5.3.1.6). Catalysed by ribose 5-phosphate isomerase B: rpiB.
  Lactoyl-CoA <=> (S)-Lactate. Lactoyl-CoA + Acetate <=> (S)-Lactate + Acetyl-CoA (R05508, EC 2.8.3.1). Catalysed by propionate CoA-transferase: BSQ88_06315, BSQ88_08525.
  3-Hydroxy-5-oxohexanoate <=> 3-Hydroxy-5-oxohexanoyl-CoA. 3-Hydroxy-5-oxohexanoate + Acetyl-CoA <=> 3-Hydroxy-5-oxohexanoyl-CoA + Acetate (R07832, EC 2.8.3.8). Catalysed by acetate CoA/acetoacetate CoA-transferase alpha subunit: BSQ88_01640; acetate CoA/acetoacetate CoA-transferase beta subunit: BSQ88_01645.

[Modules complete in this genome]
  Phosphate acetyltransferase-acetate kinase pathway, acetyl-CoA => acetate (M00579)
